A KEGG organism pathway
Organism: Actinobacillus lignieresii (Prokaryotes > Bacteria > other Gammaproteobacteria > Actinobacillus)
Genes are placed on KEGG's reference pathway by orthology. The organism may not use every step.

## Reaction sequence 1
(1) ADP => dADP. dADP + Thioredoxin disulfide + H2O <=> Thioredoxin + ADP (R02017, EC 1.17.4.1). Catalysed by ribonucleoside-diphosphate reductase alpha chain: nrdA_1 (NCTC10568_00173), nrdA (NCTC10568_00313); ribonucleoside-diphosphate reductase beta chain: nrdB_1 (NCTC10568_00172), nrdB_2 (NCTC10568_00312).
(2) dADP <=> dATP. ATP + dADP <=> ADP + dATP (R01137, EC 2.7.4.6). Catalysed by nucleoside-diphosphate kinase: ndk (NCTC10568_01172).
(3) New starting compound: GDP => dGDP. dGDP + Thioredoxin disulfide + H2O <=> GDP + Thioredoxin (R02019, EC 1.17.4.1). Catalysed by ribonucleoside-diphosphate reductase alpha chain: nrdA_1, nrdA; ribonucleoside-diphosphate reductase beta chain: nrdB_1, nrdB_2.
(4) dGDP <=> dGTP. ATP + dGDP <=> ADP + dGTP (R01857, EC 2.7.4.6). Catalysed by nucleoside-diphosphate kinase: ndk.
(5) New starting compound: CDP => dCDP. dCDP + Thioredoxin disulfide + H2O <=> Thioredoxin + CDP (R02024, EC 1.17.4.1). Catalysed by ribonucleoside-diphosphate reductase alpha chain: nrdA_1, nrdA; ribonucleoside-diphosphate reductase beta chain: nrdB_1, nrdB_2.
(6) dCDP <=> dCTP. ATP + dCDP <=> ADP + dCTP (R02326, EC 2.7.4.6). Catalysed by nucleoside-diphosphate kinase: ndk.
(7) New starting compound: UDP <=> dUDP. dUDP + Thioredoxin disulfide + H2O <=> Thioredoxin + UDP (R02018, EC 1.17.4.1). Catalysed by ribonucleoside-diphosphate reductase alpha chain: nrdA_1, nrdA; ribonucleoside-diphosphate reductase beta chain: nrdB_1, nrdB_2.
(8) dUDP <=> dUTP. ATP + dUDP <=> ADP + dUTP (R02331, EC 2.7.4.6). Catalysed by nucleoside-diphosphate kinase: ndk.

## Reaction sequence 2
(1) UDP <=> dUDP. Reaction R02018 (nrdA_1, nrdA, nrdB_1, nrdB_2), as in step 7 of reaction sequence 1.
(2) dUDP <=> dUTP. Reaction R02331 (ndk), as in step 8 of reaction sequence 1.
(3) dUTP => dUMP. dUTP + H2O <=> dUMP + Diphosphate (R02100, EC 3.6.1.23). Catalysed by dUTP diphosphatase: dut (NCTC10568_02364).
(4) dUMP => dTMP. dUMP + 5,10-Methylenetetrahydrofolate <=> Dihydrofolate + dTMP (R02101, EC 2.1.1.45). Catalysed by thymidylate synthase: thyA (NCTC10568_00134).
(5) dTMP => dTDP. ATP + dTMP <=> ADP + dTDP (R02094, EC 2.7.4.9). Catalysed by dTMP kinase: tmk (NCTC10568_02193).
(6) dTDP <=> dTTP. ATP + dTDP <=> ADP + dTTP (R02093, EC 2.7.4.6). Catalysed by nucleoside-diphosphate kinase: ndk.

## Reaction sequence 3
(1) IMP => Xanthosine 5'-phosphate. IMP + NAD+ + H2O <=> Xanthosine 5'-phosphate + NADH + H+ (R01130, EC 1.1.1.205). Catalysed by IMP dehydrogenase: guaB (NCTC10568_00862).
(2) Xanthosine 5'-phosphate => GMP. ATP + Xanthosine 5'-phosphate + Ammonia <=> AMP + Diphosphate + GMP (R01230, EC 6.3.5.2). Catalysed by GMP synthase (glutamine-hydrolysing): guaA (NCTC10568_00864). Alternatively: ATP + Xanthosine 5'-phosphate + L-Glutamine + H2O <=> AMP + Diphosphate + GMP + L-Glutamate (R01231, EC 6.3.5.2). Catalysed by GMP synthase (glutamine-hydrolysing): guaA.
(3) GMP <=> GDP. ATP + GMP <=> ADP + GDP (R00332, EC 2.7.4.8). Catalysed by guanylate kinase: gmk (NCTC10568_01281).
(4) GDP <=> GTP. ATP + GDP <=> ADP + GTP (R00330, EC 2.7.4.6). Catalysed by nucleoside-diphosphate kinase: ndk.

## Reaction sequence 4
(1) UMP <=> UDP. ATP + UMP <=> ADP + UDP (R00158, EC 2.7.4.22). Catalysed by uridylate kinase: pyrH (NCTC10568_00967).
(2) UDP <=> UTP. ATP + UDP <=> ADP + UTP (R00156, EC 2.7.4.6). Catalysed by nucleoside-diphosphate kinase: ndk.
(3) UTP => CTP. ATP + UTP + Ammonia <=> ADP + Orthophosphate + CTP (R00571, EC 6.3.4.2). Catalysed by CTP synthase: pyrG (NCTC10568_00157). Alternatively: ATP + UTP + L-Glutamine + H2O <=> ADP + Orthophosphate + CTP + L-Glutamate (R00573, EC 6.3.4.2). Catalysed by CTP synthase: pyrG.
(4) CTP <=> CDP. ATP + CDP <=> ADP + CTP (R00570, EC 2.7.4.6). Catalysed by nucleoside-diphosphate kinase: ndk.

## Reaction sequence 5
(1) IMP => N6-(1,2-Dicarboxyethyl)-AMP. GTP + IMP + L-Aspartate <=> GDP + Orthophosphate + N6-(1,2-Dicarboxyethyl)-AMP (R01135, EC 6.3.4.4). Catalysed by adenylosuccinate synthase: purA (NCTC10568_01350).
(2) N6-(1,2-Dicarboxyethyl)-AMP => AMP. N6-(1,2-Dicarboxyethyl)-AMP <=> Fumarate + AMP (R01083, EC 4.3.2.2). Catalysed by adenylosuccinate lyase: purB (NCTC10568_00525).
(3) AMP <=> ADP. ATP + AMP <=> 2 ADP (R00127, EC 2.7.4.3). Catalysed by adenylate kinase: adk (NCTC10568_01612).
(4) ADP <=> ATP. ATP + NDP <=> ADP + Nucleoside triphosphate (R00331, EC 2.7.4.6). Catalysed by nucleoside-diphosphate kinase: ndk.

## Reaction sequence 6 (genes listed for only part of it)
(1) AMP => IMP. Reaction R00181. No gene is listed for this step.
(2) IMP => Inosine. IMP + H2O <=> Inosine + Orthophosphate (R01126, EC 3.1.3.5). Catalysed by 5'/3'-nucleotidase: surE (NCTC10568_02323); 5'-nucleotidase / UDP-sugar diphosphatase: ushA (NCTC10568_00635).
(3) From the substrate of step 1: AMP => Adenosine. AMP + H2O <=> Adenosine + Orthophosphate (R00183, EC 3.1.3.5). Catalysed by 5'/3'-nucleotidase: surE; 5'-nucleotidase / UDP-sugar diphosphatase: ushA.
(4) Adenosine => Inosine. Adenosine + H2O <=> Inosine + Ammonia (R01560, EC 3.5.4.4). Catalysed by purine-nucleoside/S-methyl-5'-thioadenosine phosphorylase / adenosine deaminase: yfiH (NCTC10568_01088).
(5) Inosine <=> Hypoxanthine. Inosine + Orthophosphate <=> Hypoxanthine + alpha-D-Ribose 1-phosphate (R01863, EC 2.4.2.1). Catalysed by purine-nucleoside phosphorylase: deoD (NCTC10568_00286); purine-nucleoside/S-methyl-5'-thioadenosine phosphorylase / adenosine deaminase: yfiH.
(6) Hypoxanthine => Xanthine. Reaction R01768 or R01769. No gene is listed for this step.
(7) Xanthine => Urate. Reaction R02103 or R02107. No gene is listed for this step.

## Reaction sequence 7 (genes listed for only part of it)
(1) GMP => Guanosine. GMP + H2O <=> Guanosine + Orthophosphate (R01227, EC 3.1.3.5). Catalysed by 5'/3'-nucleotidase: surE; 5'-nucleotidase / UDP-sugar diphosphatase: ushA.
(2) Guanosine <=> Guanine. Guanosine + Orthophosphate <=> Guanine + alpha-D-Ribose 1-phosphate (R02147, EC 2.4.2.1). Catalysed by purine-nucleoside phosphorylase: deoD; purine-nucleoside/S-methyl-5'-thioadenosine phosphorylase / adenosine deaminase: yfiH.
(3) Guanine => Xanthine. Reaction R01676. No gene is listed for this step.
(4) Xanthine => Urate. Reaction R02103 or R02107. No gene is listed for this step.

## Further reactions
  AMP => Adenine. AMP + H2O <=> Adenine + D-Ribose 5-phosphate (R00182, EC 3.2.2.4). Catalysed by pyrimidine/purine-5'-nucleotide nucleosidase: ygdH (NCTC10568_00170).
  Adenine <=> AMP. AMP + Diphosphate <=> Adenine + 5-Phospho-alpha-D-ribose 1-diphosphate (R00190, EC 2.4.2.7). Catalysed by adenine phosphoribosyltransferase: apt (NCTC10568_01270).
  Hypoxanthine => IMP. IMP + Diphosphate <=> Hypoxanthine + 5-Phospho-alpha-D-ribose 1-diphosphate (R01132, EC 2.4.2.8). Catalysed by hypoxanthine phosphoribosyltransferase: hpt (NCTC10568_00758).
  dGTP => Deoxyguanosine. dGTP + H2O <=> Deoxyguanosine + Triphosphate (R01856, EC 3.1.5.1). Catalysed by dGTPase: dgt (NCTC10568_01211).
  dGMP => Deoxyguanosine. dGMP + H2O <=> Deoxyguanosine + Orthophosphate (R01968, EC 3.1.3.5). Catalysed by 5'/3'-nucleotidase: surE; 5'-nucleotidase / UDP-sugar diphosphatase: ushA.
  Deoxyguanosine <=> Guanine. Deoxyguanosine + Orthophosphate <=> Guanine + 2-Deoxy-D-ribose 1-phosphate (R01969, EC 2.4.2.1). Catalysed by purine-nucleoside phosphorylase: deoD.
  Guanine => GMP. GMP + Diphosphate <=> Guanine + 5-Phospho-alpha-D-ribose 1-diphosphate (R01229, EC 2.4.2.22, 2.4.2.8). Catalysed by hypoxanthine phosphoribosyltransferase: hpt; xanthine phosphoribosyltransferase: gpt (NCTC10568_01282).
  dGMP <=> dGDP. ATP + dGMP <=> ADP + dGDP (R02090, EC 2.7.4.8). Catalysed by guanylate kinase: gmk.
  CMP => Cytosine. CMP + H2O <=> Cytosine + D-Ribose 5-phosphate (R00510, EC 3.2.2.10). Catalysed by pyrimidine/purine-5'-nucleotide nucleosidase: ygdH.
  Uracil => UMP. UMP + Diphosphate <=> Uracil + 5-Phospho-alpha-D-ribose 1-diphosphate (R00966, EC 2.4.2.9). Catalysed by uracil phosphoribosyltransferase: upp (NCTC10568_01121); pyrimidine operon attenuation protein / uracil phosphoribosyltransferase: pyrR (NCTC10568_01118).
  UMP => Uridine. UMP + H2O <=> Uridine + Orthophosphate (R00963, EC 3.1.3.5, 3.1.3.-). Catalysed by 5'/3'-nucleotidase: surE; pyrimidine 5'-nucleotidase: yjjG (NCTC10568_00152); 5'-nucleotidase / UDP-sugar diphosphatase: ushA.
  Uridine => UMP. ATP + Uridine <=> ADP + UMP (R00964, EC 2.7.1.48). Catalysed by uridine kinase: udk (NCTC10568_00514).
  UMP => Uracil. UMP + H2O <=> Uracil + D-Ribose 5-phosphate (R12955, EC 3.2.2.10). Catalysed by pyrimidine/purine-5'-nucleotide nucleosidase: ygdH.
  Uridine => UMP. GTP + Uridine <=> GDP + UMP (R00968, EC 2.7.1.48). Catalysed by uridine kinase: udk.
  Uridine <=> Uracil. Uridine + Orthophosphate <=> Uracil + alpha-D-Ribose 1-phosphate (R01876, EC 2.4.2.3). Catalysed by uridine phosphorylase: udp (NCTC10568_02218).
  CMP => Cytidine. CMP + H2O <=> Cytidine + Orthophosphate (R00511, EC 3.1.3.5, 3.1.3.-). Catalysed by 5'/3'-nucleotidase: surE; pyrimidine 5'-nucleotidase: yjjG; 5'-nucleotidase / UDP-sugar diphosphatase: ushA.
  Cytidine => CMP. ATP + Cytidine <=> ADP + CMP (R00513, EC 2.7.1.48). Catalysed by uridine kinase: udk.
  CMP <=> CDP. ATP + CMP <=> ADP + CDP (R00512, EC 2.7.4.25). Catalysed by CMP/dCMP kinase: cmk (NCTC10568_00692).
  Cytidine => CMP. GTP + Cytidine <=> GDP + CMP (R00517, EC 2.7.1.48). Catalysed by uridine kinase: udk.
  Cytidine => Uridine. Cytidine + H2O <=> Uridine + Ammonia (R01878, EC 3.5.4.5). Catalysed by cytidine deaminase: cdd (NCTC10568_01666).
  dUMP => dUDP. ATP + dUMP <=> ADP + dUDP (R02098, EC 2.7.4.9). Catalysed by dTMP kinase: tmk.
  dUMP => Deoxyuridine. dUMP + H2O <=> Deoxyuridine + Orthophosphate (R02102, EC 3.1.3.5, 3.1.3.-). Catalysed by 5'/3'-nucleotidase: surE; pyrimidine 5'-nucleotidase: yjjG; 5'-nucleotidase / UDP-sugar diphosphatase: ushA.
  Deoxyuridine => dUMP. ATP + Deoxyuridine <=> ADP + dUMP (R02099, EC 2.7.1.21). Catalysed by thymidine kinase: tdk (NCTC10568_00832).
  dCMP => Deoxycytidine. dCMP + H2O <=> Deoxycytidine + Orthophosphate (R01664, EC 3.1.3.5, 3.1.3.-). Catalysed by 5'/3'-nucleotidase: surE; pyrimidine 5'-nucleotidase: yjjG; 5'-nucleotidase / UDP-sugar diphosphatase: ushA.
  dCMP <=> dCDP. ATP + dCMP <=> ADP + dCDP (R01665, EC 2.7.4.25). Catalysed by CMP/dCMP kinase: cmk.
  Deoxycytidine => Deoxyuridine. Deoxycytidine + H2O <=> Deoxyuridine + Ammonia (R02485, EC 3.5.4.5). Catalysed by cytidine deaminase: cdd.
  dCTP => dUTP. dCTP + H2O <=> dUTP + Ammonia (R02325, EC 3.5.4.13). Catalysed by dCTP deaminase: dcd (NCTC10568_00513).
  dTMP => Thymidine. dTMP + H2O <=> Thymidine + Orthophosphate (R01569, EC 3.1.3.5, 3.1.3.-). Catalysed by 5'/3'-nucleotidase: surE; pyrimidine 5'-nucleotidase: yjjG; 5'-nucleotidase / UDP-sugar diphosphatase: ushA.
  Thymidine => dTMP. ATP + Thymidine <=> ADP + dTMP (R01567, EC 2.7.1.21). Catalysed by thymidine kinase: tdk.
  dTMP => Thymine. dTMP + H2O <=> Thymine + 2-Deoxy-D-ribose 1-phosphate (R12956, EC 3.2.2.10). Catalysed by pyrimidine/purine-5'-nucleotide nucleosidase: ygdH.
  dTTP => dTMP. dTTP + H2O <=> dTMP + Diphosphate (R11323, EC 3.6.1.9, 3.6.1.-). Catalysed by nucleoside triphosphate diphosphatase: mazG (NCTC10568_00825); nucleoside triphosphate pyrophosphatase: yhdE (NCTC10568_01347).
  Adenosine <=> Adenine. Adenosine + Orthophosphate <=> Adenine + alpha-D-Ribose 1-phosphate (R01561, EC 2.4.2.1). Catalysed by purine-nucleoside phosphorylase: deoD; purine-nucleoside/S-methyl-5'-thioadenosine phosphorylase / adenosine deaminase: yfiH.
  Xanthine => Xanthosine 5'-phosphate. Xanthosine 5'-phosphate + Diphosphate <=> Xanthine + 5-Phospho-alpha-D-ribose 1-diphosphate (R02142, EC 2.4.2.22, 2.4.2.8). Catalysed by hypoxanthine phosphoribosyltransferase: hpt; xanthine phosphoribosyltransferase: gpt.
  Xanthosine 5'-phosphate => Xanthosine. Xanthosine 5'-phosphate + H2O <=> Xanthosine + Orthophosphate (R02719, EC 3.1.3.5). Catalysed by 5'/3'-nucleotidase: surE; 5'-nucleotidase / UDP-sugar diphosphatase: ushA.
  Xanthosine <=> Xanthine. Xanthosine + Orthophosphate <=> Xanthine + alpha-D-Ribose 1-phosphate (R02297, EC 2.4.2.1). Catalysed by purine-nucleoside phosphorylase: deoD.
  ATP => AMP. ATP + H2O <=> AMP + Diphosphate (R00087, EC 3.6.1.9). Catalysed by nucleoside triphosphate diphosphatase: mazG.
  ATP => dATP. ATP + Formate <=> dATP + CO2 + H2O (R11634, EC 1.1.98.6). Catalysed by ribonucleoside-triphosphate reductase (formate): NCTC10568_00189.
  GTP => GMP. GTP + H2O <=> GMP + Diphosphate (R00426, EC 3.6.1.9). Catalysed by nucleoside triphosphate diphosphatase: mazG.
  GTP => dGTP. GTP + Formate <=> dGTP + CO2 + H2O (R11633, EC 1.1.98.6). Catalysed by ribonucleoside-triphosphate reductase (formate): NCTC10568_00189.
  UTP => UMP. UTP + H2O <=> UMP + Diphosphate (R00662, EC 3.6.1.9, 3.6.1.-). Catalysed by nucleoside triphosphate diphosphatase: mazG; nucleoside triphosphate pyrophosphatase: yhdE.
  UTP => dUTP. UTP + Formate <=> dUTP + CO2 + H2O (R11635, EC 1.1.98.6). Catalysed by ribonucleoside-triphosphate reductase (formate): NCTC10568_00189.
  CTP => CMP. CTP + H2O <=> CMP + Diphosphate (R00515, EC 3.6.1.9, 3.6.1.-). Catalysed by nucleoside triphosphate diphosphatase: mazG; nucleoside triphosphate pyrophosphatase: yhdE.
  CTP => dCTP. CTP + Formate <=> dCTP + CO2 + H2O (R11636, EC 1.1.98.6). Catalysed by ribonucleoside-triphosphate reductase (formate): NCTC10568_00189.
  XTP => Xanthosine 5'-phosphate. XTP + H2O <=> Xanthosine 5'-phosphate + Diphosphate (R02720, EC 3.6.1.66). Catalysed by XTP/dITP diphosphohydrolase: NCTC10568_01046.
  dIDP <=> dITP. ATP + dIDP <=> ADP + dITP (R03530, EC 2.7.4.6). Catalysed by nucleoside-diphosphate kinase: ndk.
  dITP => 2'-Deoxyinosine 5'-phosphate. dITP + H2O <=> 2'-Deoxyinosine 5'-phosphate + Diphosphate (R03531, EC 3.6.1.66). Catalysed by XTP/dITP diphosphohydrolase: NCTC10568_01046.
  2'-Deoxyinosine 5'-phosphate => Deoxyinosine. 2'-Deoxyinosine 5'-phosphate + H2O <=> Deoxyinosine + Orthophosphate (R12958, EC 3.1.3.5). Catalysed by 5'/3'-nucleotidase: surE; 5'-nucleotidase / UDP-sugar diphosphatase: ushA.
  Deoxyinosine <=> Hypoxanthine. Deoxyinosine + Orthophosphate <=> Hypoxanthine + 2-Deoxy-D-ribose 1-phosphate (R02748, EC 2.4.2.1). Catalysed by purine-nucleoside phosphorylase: deoD.
  IDP <=> ITP. ATP + IDP <=> ADP + ITP (R00722, EC 2.7.4.6). Catalysed by nucleoside-diphosphate kinase: ndk.
  dAMP <=> dADP. ATP + dAMP <=> ADP + dADP (R01547, EC 2.7.4.3). Catalysed by adenylate kinase: adk.
  dAMP => Deoxyadenosine. dAMP + H2O <=> Deoxyadenosine + Orthophosphate (R02088, EC 3.1.3.5). Catalysed by 5'/3'-nucleotidase: surE; 5'-nucleotidase / UDP-sugar diphosphatase: ushA.
  Deoxyadenosine <=> Adenine. Deoxyadenosine + Orthophosphate <=> Adenine + 2-Deoxy-D-ribose 1-phosphate (R02557, EC 2.4.2.1). Catalysed by purine-nucleoside phosphorylase: deoD.

Name of this pathway: Nucleotide metabolism - Actinobacillus lignieresii
KEGG pathway alig01232
Class: Pathway map

## Modules complete in this genome
  Adenine ribonucleotide biosynthesis, IMP => ADP,ATP (M00049)
  Guanine ribonucleotide biosynthesis, IMP => GDP,GTP (M00050)
  Pyrimidine ribonucleotide biosynthesis, UMP => UDP/UTP,CDP/CTP (M00052)
  Deoxyribonucleotide biosynthesis, ADP/GDP/CDP/UDP => dATP/dGTP/dCTP/dUTP (M00053)
  Pyrimidine deoxyribonucleotide biosynthesis, UDP => dTTP (M00938)
